One subsystem of Carnobacterium_maltaromaticum_S39_bc39_testmultiplegenomes (TheMEMOLab/SalmonMicrobialGenomeAtlas_SMGA), a genome-scale metabolic model of Carnobacterium maltaromaticum: 5 reactions and 6 genes.
The model file names no subsystems; reactions are grouped by the subsystem or pathway that their identifiers have in BiGG, VMH, KEGG or MetaCyc, so a group may be only a fragment of its pathway.

1. 5 6 7 8 tetrahydrobiopterin NAD plus oxidoreductase, EC 1.5.1.34, 1.6.99.7
   H+ + NADH + 6,7-Dihydrobiopterin ⇌ NAD+ + Tetrahydrobiopterin  (cytosol)
   Genes: Carnobacterium_maltaromaticum_S39_bc39__testmultiplegenomes.RAST.CDS.4307 or Carnobacterium_maltaromaticum_S39_bc39__testmultiplegenomes.RAST.CDS.4308 or Carnobacterium_maltaromaticum_S39_bc39__testmultiplegenomes.RAST.CDS.4309

2. 5 6 7 8 tetrahydrobiopterin NADP plus oxidoreductase, EC 1.5.1.34
   H+ + NADPH + 6,7-Dihydrobiopterin ⇌ NADP+ + Tetrahydrobiopterin  (cytosol)
   Genes: Carnobacterium_maltaromaticum_S39_bc39__testmultiplegenomes.RAST.CDS.4307 or Carnobacterium_maltaromaticum_S39_bc39__testmultiplegenomes.RAST.CDS.4308 or Carnobacterium_maltaromaticum_S39_bc39__testmultiplegenomes.RAST.CDS.4309

3. 7 8 dihydropteroate L glutamate ligase ADP forming, EC 6.3.2.12, 6.3.2.17
   ATP + L-Glutamate + Dihydropteroate → ADP + Phosphate + H+ + 7,8-Dihydrofolate  (cytosol)
   Genes: Carnobacterium_maltaromaticum_S39_bc39__testmultiplegenomes.RAST.CDS.1888 and Carnobacterium_maltaromaticum_S39_bc39__testmultiplegenomes.RAST.CDS.1888

4. 2 5 Diaminopyrimidine nucleoside triphosphate mutase, EC 3.5.4.16
   2,5-Diaminopyrimidine nucleoside triphosphate ⇌ 2,5-Diamino-6-(5-triphosphoryl-3,4-trihydroxy-2-oxopentyl)- amino-4-oxopyrimidine  (cytosol)
   Genes: Carnobacterium_maltaromaticum_S39_bc39__testmultiplegenomes.RAST.CDS.3

5. 2 Amino 4 hydroxy 6 erythro 1 2 3 trihydroxypropyl dihydropteridine triphosphate hydrolase, EC 3.5.4.16
   2,5-Diamino-6-(5-triphosphoryl-3,4-trihydroxy-2-oxopentyl)- amino-4-oxopyrimidine → H2O + 2-Amino-4-hydroxy-6-(erythro-1,2,3-trihydroxypropyl)dihydropteridine triphosphate  (cytosol)
   Genes: Carnobacterium_maltaromaticum_S39_bc39__testmultiplegenomes.RAST.CDS.2548

Subsystem: Folate biosynthesis